Fatty acid metabolism - Acetobacter pasteurianus IFO 3283-03
KEGG pathway apf01212
Organism: Acetobacter pasteurianus IFO 3283-03 (Prokaryotes > Bacteria > Alphaproteobacteria > Acetobacter)
Genes are placed on KEGG's reference pathway by orthology. The organism may not use every step.
Class: Pathway map

Fatty acid biosynthesis, elongation (module M00083, complete in this genome):
Step 1: Acetyl-[acyl-carrier protein] + Malonyl-[acyl-carrier protein] => Acetoacetyl-[acp]. Acetyl-[acyl-carrier protein] + Malonyl-[acyl-carrier protein] <=> Acetoacetyl-[acp] + CO2 + Acyl-carrier protein (R04355, EC 2.3.1.179). Catalysed by 3-oxoacyl-[acyl-carrier-protein] synthase II: APA03_11730.
Step 2: Acetoacetyl-[acp] => (3R)-3-Hydroxybutanoyl-[acyl-carrier protein]. (3R)-3-Hydroxybutanoyl-[acyl-carrier protein] + NADP+ <=> Acetoacetyl-[acp] + NADPH + H+ (R04533, EC 1.1.1.100). Catalysed by 3-oxoacyl-[acyl-carrier protein] reductase: APA03_03300, APA03_05720, APA03_11750, APA03_22030, APA03_41590.
Step 3: (3R)-3-Hydroxybutanoyl-[acyl-carrier protein] => But-2-enoyl-[acyl-carrier protein]. (3R)-3-Hydroxybutanoyl-[acyl-carrier protein] <=> But-2-enoyl-[acyl-carrier protein] + H2O (R04428, EC 4.2.1.59). Catalysed by 3-hydroxyacyl-[acyl-carrier-protein] dehydratase: fabZ (APA03_06590).
Step 4: But-2-enoyl-[acyl-carrier protein] => Butyryl-[acp]. Butyryl-[acp] + NAD+ <=> But-2-enoyl-[acyl-carrier protein] + NADH + H+ (R04429, EC 1.3.1.9). Catalysed by enoyl-[acyl-carrier protein] reductase I: APA03_11520; enoyl-[acyl-carrier protein] reductase II: APA03_11280. Alternatively: Butyryl-[acp] + NADP+ <=> But-2-enoyl-[acyl-carrier protein] + NADPH + H+ (R04430, EC 1.3.1.10). Catalysed by enoyl-[acyl-carrier protein] reductase I: APA03_11520.
Step 5: Butyryl-[acp] + Malonyl-[acyl-carrier protein] => 3-Oxohexanoyl-[acp]. Butyryl-[acp] + Malonyl-[acyl-carrier protein] <=> 3-Oxohexanoyl-[acp] + CO2 + Acyl-carrier protein (R04952, EC 2.3.1.179). Catalysed by 3-oxoacyl-[acyl-carrier-protein] synthase II: APA03_11730.
Step 6: 3-Oxohexanoyl-[acp] => (3R)-3-Hydroxyhexanoyl-[acyl-carrier protein]. (3R)-3-Hydroxyhexanoyl-[acyl-carrier protein] + NADP+ <=> 3-Oxohexanoyl-[acp] + NADPH + H+ (R04953, EC 1.1.1.100). Catalysed by 3-oxoacyl-[acyl-carrier protein] reductase: APA03_03300, APA03_05720, APA03_11750, APA03_22030, APA03_41590.
Step 7: (3R)-3-Hydroxyhexanoyl-[acyl-carrier protein] => trans-Hex-2-enoyl-[acp]. (3R)-3-Hydroxyhexanoyl-[acyl-carrier protein] <=> trans-Hex-2-enoyl-[acp] + H2O (R04954, EC 4.2.1.59). Catalysed by 3-hydroxyacyl-[acyl-carrier-protein] dehydratase: fabZ.
Step 8: trans-Hex-2-enoyl-[acp] => Hexanoyl-[acp]. Hexanoyl-[acp] + NAD+ <=> trans-Hex-2-enoyl-[acp] + NADH + H+ (R04955, EC 1.3.1.9). Catalysed by enoyl-[acyl-carrier protein] reductase I: APA03_11520; enoyl-[acyl-carrier protein] reductase II: APA03_11280. Alternatively: Hexanoyl-[acp] + NADP+ <=> trans-Hex-2-enoyl-[acp] + NADPH + H+ (R04956, EC 1.3.1.10). Catalysed by enoyl-[acyl-carrier protein] reductase I: APA03_11520.
Step 9: Hexanoyl-[acp] + Malonyl-[acyl-carrier protein] => 3-Oxooctanoyl-[acp]. Hexanoyl-[acp] + Malonyl-[acyl-carrier protein] <=> 3-Oxooctanoyl-[acp] + CO2 + Acyl-carrier protein (R04957, EC 2.3.1.179). Catalysed by 3-oxoacyl-[acyl-carrier-protein] synthase II: APA03_11730.
Step 10: 3-Oxooctanoyl-[acp] => (3R)-3-Hydroxyoctanoyl-[acyl-carrier protein]. (3R)-3-Hydroxyoctanoyl-[acyl-carrier protein] + NADP+ <=> 3-Oxooctanoyl-[acp] + NADPH + H+ (R04536, EC 1.1.1.100). Catalysed by 3-oxoacyl-[acyl-carrier protein] reductase: APA03_03300, APA03_05720, APA03_11750, APA03_22030, APA03_41590.
Step 11: (3R)-3-Hydroxyoctanoyl-[acyl-carrier protein] => trans-Oct-2-enoyl-[acp]. (3R)-3-Hydroxyoctanoyl-[acyl-carrier protein] <=> trans-Oct-2-enoyl-[acp] + H2O (R04537, EC 4.2.1.59). Catalysed by 3-hydroxyacyl-[acyl-carrier-protein] dehydratase: fabZ.
Step 12: trans-Oct-2-enoyl-[acp] => Octanoyl-[acp]. Octanoyl-[acp] + NAD+ <=> trans-Oct-2-enoyl-[acp] + NADH + H+ (R04958, EC 1.3.1.9). Catalysed by enoyl-[acyl-carrier protein] reductase I: APA03_11520; enoyl-[acyl-carrier protein] reductase II: APA03_11280. Alternatively: Octanoyl-[acp] + NADP+ <=> trans-Oct-2-enoyl-[acp] + NADPH + H+ (R04959, EC 1.3.1.10). Catalysed by enoyl-[acyl-carrier protein] reductase I: APA03_11520.
Step 13: Octanoyl-[acp] + Malonyl-[acyl-carrier protein] => 3-Oxodecanoyl-[acp]. Octanoyl-[acp] + Malonyl-[acyl-carrier protein] <=> 3-Oxodecanoyl-[acp] + CO2 + Acyl-carrier protein (R04960, EC 2.3.1.179). Catalysed by 3-oxoacyl-[acyl-carrier-protein] synthase II: APA03_11730.
Step 14: 3-Oxodecanoyl-[acp] => (3R)-3-Hydroxydecanoyl-[acyl-carrier protein]. (3R)-3-Hydroxydecanoyl-[acyl-carrier protein] + NADP+ <=> 3-Oxodecanoyl-[acp] + NADPH (R04534, EC 1.1.1.100). Catalysed by 3-oxoacyl-[acyl-carrier protein] reductase: APA03_03300, APA03_05720, APA03_11750, APA03_22030, APA03_41590.
Step 15: (3R)-3-Hydroxydecanoyl-[acyl-carrier protein] => trans-Dec-2-enoyl-[acp]. (3R)-3-Hydroxydecanoyl-[acyl-carrier protein] <=> trans-Dec-2-enoyl-[acp] + H2O (R04535, EC 4.2.1.59). Catalysed by 3-hydroxyacyl-[acyl-carrier-protein] dehydratase: fabZ.
Step 16: trans-Dec-2-enoyl-[acp] => Decanoyl-[acp]. Decanoyl-[acp] + NAD+ <=> trans-Dec-2-enoyl-[acp] + NADH + H+ (R04961, EC 1.3.1.9). Catalysed by enoyl-[acyl-carrier protein] reductase I: APA03_11520; enoyl-[acyl-carrier protein] reductase II: APA03_11280. Alternatively: Decanoyl-[acp] + NADP+ <=> trans-Dec-2-enoyl-[acp] + NADPH + H+ (R04962, EC 1.3.1.10). Catalysed by enoyl-[acyl-carrier protein] reductase I: APA03_11520.
Step 17: Decanoyl-[acp] + Malonyl-[acyl-carrier protein] => 3-Oxododecanoyl-[acp]. Decanoyl-[acp] + Malonyl-[acyl-carrier protein] <=> 3-Oxododecanoyl-[acp] + CO2 + Acyl-carrier protein (R04963, EC 2.3.1.179). Catalysed by 3-oxoacyl-[acyl-carrier-protein] synthase II: APA03_11730.
Step 18: 3-Oxododecanoyl-[acp] => (3R)-3-Hydroxydodecanoyl-[acyl-carrier protein]. (3R)-3-Hydroxydodecanoyl-[acyl-carrier protein] + NADP+ <=> 3-Oxododecanoyl-[acp] + NADPH + H+ (R04964, EC 1.1.1.100). Catalysed by 3-oxoacyl-[acyl-carrier protein] reductase: APA03_03300, APA03_05720, APA03_11750, APA03_22030, APA03_41590.
Step 19: (3R)-3-Hydroxydodecanoyl-[acyl-carrier protein] => trans-Dodec-2-enoyl-[acp]. (3R)-3-Hydroxydodecanoyl-[acyl-carrier protein] <=> trans-Dodec-2-enoyl-[acp] + H2O (R04965, EC 4.2.1.59). Catalysed by 3-hydroxyacyl-[acyl-carrier-protein] dehydratase: fabZ.
Step 20: trans-Dodec-2-enoyl-[acp] => Dodecanoyl-[acyl-carrier protein]. Dodecanoyl-[acyl-carrier protein] + NAD+ <=> trans-Dodec-2-enoyl-[acp] + NADH + H+ (R04724, EC 1.3.1.9). Catalysed by enoyl-[acyl-carrier protein] reductase I: APA03_11520; enoyl-[acyl-carrier protein] reductase II: APA03_11280. Alternatively: Dodecanoyl-[acyl-carrier protein] + NADP+ <=> trans-Dodec-2-enoyl-[acp] + NADPH + H+ (R04725, EC 1.3.1.10). Catalysed by enoyl-[acyl-carrier protein] reductase I: APA03_11520.
Step 21: Dodecanoyl-[acyl-carrier protein] + Malonyl-[acyl-carrier protein] => 3-Oxotetradecanoyl-[acp]. Dodecanoyl-[acyl-carrier protein] + Malonyl-[acyl-carrier protein] <=> 3-Oxotetradecanoyl-[acp] + CO2 + Acyl-carrier protein (R04726, EC 2.3.1.179). Catalysed by 3-oxoacyl-[acyl-carrier-protein] synthase II: APA03_11730.
Step 22: 3-Oxotetradecanoyl-[acp] => (3R)-3-Hydroxytetradecanoyl-[acyl-carrier protein]. (3R)-3-Hydroxytetradecanoyl-[acyl-carrier protein] + NADP+ <=> 3-Oxotetradecanoyl-[acp] + NADPH + H+ (R04566, EC 1.1.1.100). Catalysed by 3-oxoacyl-[acyl-carrier protein] reductase: APA03_03300, APA03_05720, APA03_11750, APA03_22030, APA03_41590.
Step 23: (3R)-3-Hydroxytetradecanoyl-[acyl-carrier protein] => trans-Tetradec-2-enoyl-[acp]. (3R)-3-Hydroxytetradecanoyl-[acyl-carrier protein] <=> trans-Tetradec-2-enoyl-[acp] + H2O (R04568, EC 4.2.1.59). Catalysed by 3-hydroxyacyl-[acyl-carrier-protein] dehydratase: fabZ.
Step 24: trans-Tetradec-2-enoyl-[acp] => Tetradecanoyl-[acp]. Tetradecanoyl-[acp] + NAD+ <=> trans-Tetradec-2-enoyl-[acp] + NADH + H+ (R04966, EC 1.3.1.9). Catalysed by enoyl-[acyl-carrier protein] reductase I: APA03_11520; enoyl-[acyl-carrier protein] reductase II: APA03_11280. Alternatively: Tetradecanoyl-[acp] + NADP+ <=> trans-Tetradec-2-enoyl-[acp] + NADPH + H+ (R04967, EC 1.3.1.10). Catalysed by enoyl-[acyl-carrier protein] reductase I: APA03_11520.
Step 25: Tetradecanoyl-[acp] + Malonyl-[acyl-carrier protein] => 3-Oxohexadecanoyl-[acp]. Tetradecanoyl-[acp] + Malonyl-[acyl-carrier protein] <=> 3-Oxohexadecanoyl-[acp] + CO2 + Acyl-carrier protein (R04968, EC 2.3.1.179). Catalysed by 3-oxoacyl-[acyl-carrier-protein] synthase II: APA03_11730.
Step 26: 3-Oxohexadecanoyl-[acp] => (3R)-3-Hydroxypalmitoyl-[acyl-carrier protein]. (3R)-3-Hydroxypalmitoyl-[acyl-carrier protein] + NADP+ <=> 3-Oxohexadecanoyl-[acp] + NADPH + H+ (R04543, EC 1.1.1.100). Catalysed by 3-oxoacyl-[acyl-carrier protein] reductase: APA03_03300, APA03_05720, APA03_11750, APA03_22030, APA03_41590.
Step 27: (3R)-3-Hydroxypalmitoyl-[acyl-carrier protein] => trans-Hexadec-2-enoyl-[acp]. (3R)-3-Hydroxypalmitoyl-[acyl-carrier protein] <=> trans-Hexadec-2-enoyl-[acp] + H2O (R04544, EC 4.2.1.59). Catalysed by 3-hydroxyacyl-[acyl-carrier-protein] dehydratase: fabZ.
Step 28: trans-Hexadec-2-enoyl-[acp] => Hexadecanoyl-[acp]. Hexadecanoyl-[acp] + NAD+ <=> trans-Hexadec-2-enoyl-[acp] + NADH + H+ (R04969, EC 1.3.1.9). Catalysed by enoyl-[acyl-carrier protein] reductase I: APA03_11520; enoyl-[acyl-carrier protein] reductase II: APA03_11280. Alternatively: Hexadecanoyl-[acp] + NADP+ <=> trans-Hexadec-2-enoyl-[acp] + NADPH + H+ (R04970, EC 1.3.1.10). Catalysed by enoyl-[acyl-carrier protein] reductase I: APA03_11520.

Fatty acid biosynthesis, initiation (module M00082, complete in this genome):
Step 1: Acetyl-CoA => Malonyl-CoA. ATP + Acetyl-CoA + HCO3- <=> ADP + Orthophosphate + Malonyl-CoA (R00742, EC 6.4.1.2). Catalysed by acetyl-CoA carboxylase, biotin carboxylase subunit: APA03_20730, APA03_25210; acetyl-CoA carboxylase carboxyl transferase subunit alpha: APA03_07900; acetyl-CoA carboxylase carboxyl transferase subunit beta: APA03_26080; acetyl-CoA carboxylase biotin carboxyl carrier protein: APA03_20720, APA03_20740, APA03_25200.
Step 2: Malonyl-CoA => Malonyl-[acyl-carrier protein]. Malonyl-CoA + Acyl-carrier protein <=> CoA + Malonyl-[acyl-carrier protein] (R01626, EC 2.3.1.39). Catalysed by [acyl-carrier-protein] S-malonyltransferase: APA03_11760.
Step 3: From the substrate of step 1: Acetyl-CoA => Acetyl-[acyl-carrier protein]. Reaction R01624. No gene is listed for this step.
Step 4: Acetyl-[acyl-carrier protein] + Malonyl-[acyl-carrier protein] => Acetoacetyl-[acp]. Reaction R04355 (APA03_11730), as in step 1 of module M00083.
  Alternative to steps 3-4: Acetyl-CoA + Malonyl-[acyl-carrier protein] => Acetoacetyl-[acp]. Acetyl-CoA + Malonyl-[acyl-carrier protein] <=> Acetoacetyl-[acp] + CoA + CO2 (R10707, EC 2.3.1.180). Catalysed by 3-oxoacyl-[acyl-carrier-protein] synthase III: APA03_17000.

Further reactions:
  Hexadecanoyl-[acp] => 3-Oxostearoyl-[acp]. Hexadecanoyl-[acp] + Malonyl-[acyl-carrier protein] <=> 3-Oxostearoyl-[acp] + Acyl-carrier protein + CO2 (R07762, EC 2.3.1.179). Catalysed by 3-oxoacyl-[acyl-carrier-protein] synthase II: APA03_11730.
  3-Oxostearoyl-[acp] => (3R)-3-Hydroxyoctadecanoyl-[acyl-carrier protein]. 3-Oxostearoyl-[acp] + NADPH + H+ <=> (3R)-3-Hydroxyoctadecanoyl-[acyl-carrier protein] + NADP+ (R07763, EC 1.1.1.100). Catalysed by 3-oxoacyl-[acyl-carrier protein] reductase: APA03_03300, APA03_05720, APA03_11750, APA03_22030, APA03_41590.
  (3R)-3-Hydroxyoctadecanoyl-[acyl-carrier protein] => (2E)-Octadecenoyl-[acp]. (3R)-3-Hydroxyoctadecanoyl-[acyl-carrier protein] <=> (2E)-Octadecenoyl-[acp] + H2O (R07764, EC 2.3.1.-, 4.2.1.-). Catalysed by 3-hydroxyacyl-[acyl-carrier-protein] dehydratase: fabZ.
  (2E)-Octadecenoyl-[acp] => Octadecanoyl-[acyl-carrier protein]. (2E)-Octadecenoyl-[acp] + NADH + H+ <=> Octadecanoyl-[acyl-carrier protein] + NAD+ (R07765, EC 1.3.1.9). Catalysed by enoyl-[acyl-carrier protein] reductase I: APA03_11520; enoyl-[acyl-carrier protein] reductase II: APA03_11280.

Modules complete in this genome:
  Fatty acid biosynthesis, initiation (M00082)
  Fatty acid biosynthesis, elongation (M00083)
